Metabolic pathways - Brachybacterium halotolerans subsp. kimchii (part 6 of 6)
KEGG pathway bhh01100
Organism: Brachybacterium halotolerans subsp. kimchii (Prokaryotes > Bacteria > Actinomycetota > Brachybacterium)
Derived from the reference map by orthology, which does not show that the pathway is active here.

## Further reactions
  3,4-Dihydroxymandelaldehyde <=> 3,4-Dihydroxyphenylethyleneglycol. 3,4-Dihydroxyphenylethyleneglycol + NAD+ <=> 3,4-Dihydroxymandelaldehyde + NADH + H+ (R04880, EC 1.1.1.1). Catalysed by alcohol dehydrogenase: Bra3105_13025.
  Creatinine <=> Creatine. Creatinine + H2O <=> Creatine (R01884, EC 3.5.2.10). Catalysed by creatinine amidohydrolase: Bra3105_13180.
  L-Glutamate 5-semialdehyde <=> L-Glutamate. L-Glutamate 5-semialdehyde + NAD+ + H2O <=> L-Glutamate + NADH + H+ (R00245, EC 1.2.1.88). Catalysed by RHH-type transcriptional regulator, proline utilization regulon repressor / proline dehydrogenase / delta 1-pyrroline-5-carboxylate dehydrogenase: Bra3105_01630.
  D-Galactose <=> D-Tagatose (R13545, EC 5.3.1.4). Catalysed by L-arabinose isomerase: araA.
  UDP-L-arabinose <=> UDP-L-arabinofuranose (R09009, EC 5.4.99.9). Catalysed by UDP-galactopyranose mutase: glf.
  Arabinan <=> L-Arabinose. Arabinan + H2O <=> Arabinan + L-Arabinose (R01762, EC 3.2.1.55). Catalysed by alpha-L-arabinofuranosidase: Bra3105_12395.
  Lactose <=> alpha-D-Glucose + D-Galactose. Lactose + H2O <=> alpha-D-Glucose + D-Galactose (R01678, EC 3.2.1.23). Catalysed by beta-galactosidase: Bra3105_07685.
  Raffinose <=> Sucrose. Raffinose + H2O <=> D-Galactose + Sucrose (R01103, EC 3.2.1.22). Catalysed by alpha-galactosidase: melA (Bra3105_11765), melA (Bra3105_17320).
  Melibiose <=> D-Glucose. Melibiose + H2O <=> D-Galactose + D-Glucose (R01101, EC 3.2.1.22). Catalysed by alpha-galactosidase: melA.
  D-Gal alpha 1->6D-Gal alpha 1->6D-Glucose <=> D-Galactose. D-Gal alpha 1->6D-Gal alpha 1->6D-Glucose + H2O <=> D-Galactose + Melibiose (R05549, EC 3.2.1.22). Catalysed by alpha-galactosidase: melA.
  Raffinose <=> Stachyose. Stachyose + H2O <=> Raffinose + D-Galactose (R03634, EC 3.2.1.22). Catalysed by alpha-galactosidase: melA.
  sn-Glycerol 3-phosphate <=> Glycerol. sn-Glycerol 3-phosphate + H2O <=> Glycerol + Orthophosphate (R00841, EC 3.1.3.21). Catalysed by glycerol-1-phosphatase: Bra3105_03605.
  sn-Glycerol 3-phosphate <=> Glycerone phosphate. sn-Glycerol 3-phosphate + NAD+ <=> Glycerone phosphate + NADH + H+ (R00842, EC 1.1.1.94). Catalysed by glycerol-3-phosphate dehydrogenase (NAD(P)+): Bra3105_01180.
  sn-Glycerol 3-phosphate <=> Glycerone phosphate. sn-Glycerol 3-phosphate + NADP+ <=> Glycerone phosphate + NADPH + H+ (R00844, EC 1.1.1.94). Catalysed by glycerol-3-phosphate dehydrogenase (NAD(P)+): Bra3105_01180.
  sn-Glycerol 3-phosphate <=> Glycerol. ATP + Glycerol <=> ADP + sn-Glycerol 3-phosphate (R00847, EC 2.7.1.30). Catalysed by glycerol kinase: glpK (Bra3105_09160).
  sn-Glycerol 3-phosphate <=> Glycerone phosphate. sn-Glycerol 3-phosphate + FAD <=> Glycerone phosphate + FADH2 (R00848, EC 1.1.5.3). Catalysed by glycerol-3-phosphate dehydrogenase: Bra3105_09170.
  Acylglycerone phosphate <=> O-Alkylglycerone phosphate. Acylglycerone phosphate + Long-chain alcohol <=> O-Alkylglycerone phosphate + Long-chain acid anion (R04311, EC 2.5.1.26). Catalysed by alkyldihydroxyacetonephosphate synthase: Bra3105_14625.
  1,2-Diacyl-sn-glycerol <=> Phosphatidate. ATP + 1,2-Diacyl-sn-glycerol <=> ADP + Phosphatidate (R02240, EC 2.7.1.107). Catalysed by diacylglycerol kinase (ATP): Bra3105_02300.
  N-Acetyl-D-glucosamine 6-phosphate <=> D-Glucosamine 6-phosphate. N-Acetyl-D-glucosamine 6-phosphate + H2O <=> D-Glucosamine 6-phosphate + Acetate (R02059, EC 3.5.1.25). Catalysed by N-acetylglucosamine-6-phosphate deacetylase: Bra3105_00695.
  N-Acetyl-D-glucosamine 6-phosphate <=> N-Acetyl-D-mannosamine 6-phosphate (R02087, EC 5.1.3.9). Catalysed by N-acylglucosamine-6-phosphate 2-epimerase: Bra3105_16655.
  N-Acetyl-D-glucosamine 6-phosphate <=> N-Acetylmuramic acid 6-phosphate. (R)-Lactate + N-Acetyl-D-glucosamine 6-phosphate <=> N-Acetylmuramic acid 6-phosphate + H2O (R08555, EC 4.2.1.126). Catalysed by N-acetylmuramic acid 6-phosphate etherase: Bra3105_07070.
  Lactosylceramide <=> Globotriaosylceramide. H2O + Globotriaosylceramide <=> D-Galactose + Lactosylceramide (R05961, EC 3.2.1.22). Catalysed by alpha-galactosidase: melA.
  Globotriaosylceramide <=> Globoside. H2O + Globoside <=> N-Acetyl-D-galactosamine + Globotriaosylceramide (R05963, EC 3.2.1.52). Catalysed by hexosaminidase: Bra3105_07475.
  GM3 <=> GM2. GM2 + H2O <=> GM3 + N-Acetyl-D-galactosamine (R06004, EC 3.2.1.52). Catalysed by hexosaminidase: Bra3105_07475.
  CDP-diacylglycerol <=> Phosphatidylglycerophosphate. CDP-diacylglycerol + sn-Glycerol 3-phosphate <=> CMP + Phosphatidylglycerophosphate (R01801, EC 2.7.8.5). Catalysed by CDP-diacylglycerol---glycerol-3-phosphate 3-phosphatidyltransferase: pgsA (Bra3105_05075).
  Cardiolipin <=> Phosphatidylglycerol. 2 Phosphatidylglycerol <=> Cardiolipin + Glycerol (R07390, EC 2.7.8.-). Catalysed by cardiolipin synthase A/B: cls (Bra3105_15140).
  D-Glucose 6-phosphate <=> D-Glucose. ATP + D-Glucose <=> ADP + D-Glucose 6-phosphate (R00299, EC 2.7.1.2). Catalysed by glucokinase: Bra3105_03275, Bra3105_16660.
  D-Glucose 6-phosphate <=> D-Fructose 6-phosphate (R00771, EC 5.3.1.9). Catalysed by glucose-6-phosphate isomerase: pgi.
  Lactosylceramide <=> Glucosylceramide. Lactosylceramide + H2O <=> Glucosylceramide + D-Galactose (R03355, EC 3.2.1.23). Catalysed by beta-galactosidase: Bra3105_07685.
  Lactosylceramide sulfate <=> Gangliotriaosylceramide-II3 sulfate. Gangliotriaosylceramide-II3 sulfate + H2O <=> Lactosylceramide sulfate + N-Acetyl-D-galactosamine (R12963, EC 3.2.1.52). Catalysed by hexosaminidase: Bra3105_07475.
  Cys-Gly <=> Glycine + L-Cysteine. Cys-Gly + H2O <=> L-Cysteine + Glycine (R00899, EC 3.4.11.1, 3.4.11.2). Catalysed by leucyl aminopeptidase: Bra3105_02105; aminopeptidase N: pepN (Bra3105_04460).
  R-S-Cysteinylglycine <=> S-Substituted L-cysteine. R-S-Cysteinylglycine + H2O <=> S-Substituted L-cysteine + Glycine (R04951, EC 3.4.11.1, 3.4.11.2). Catalysed by leucyl aminopeptidase: Bra3105_02105; aminopeptidase N: pepN.
  Glutathione disulfide <=> Glutathione. Hydrogen peroxide + 2 Glutathione <=> Glutathione disulfide + 2 H2O (R00274, EC 1.11.1.9). Catalysed by glutathione peroxidase: Bra3105_13915, Bra3105_15715.
  L-Fucose <=> L-Fucono-1,5-lactone. L-Fucose + NAD+ <=> L-Fucono-1,5-lactone + NADH + H+ (R08926, EC 1.1.1.122). Catalysed by D-threo-aldose 1-dehydrogenase: Bra3105_12205.
  L-Fucono-1,5-lactone <=> L-Fuconate. L-Fucono-1,5-lactone + H2O <=> L-Fuconate (R10689, EC 3.1.1.120). Catalysed by L-fucono-1,5-lactonase: Bra3105_12210.
  Peptide <=> L-Proline. Peptide + H2O <=> L-Proline + Peptide (R00135, EC 3.4.11.5). Catalysed by proline iminopeptidase: Bra3105_17195.
  4-Hydroxy-2-oxoglutarate <=> Glyoxylate. 4-Hydroxy-2-oxoglutarate <=> Pyruvate + Glyoxylate (R00470, EC 4.1.3.42). Catalysed by 2-dehydro-3-deoxyphosphogluconate aldolase / (4S)-4-hydroxy-2-oxoglutarate aldolase: Bra3105_12135.
  ITP <=> IMP. ITP + H2O <=> IMP + Diphosphate (R00720, EC 3.6.1.66). Catalysed by XTP/dITP diphosphohydrolase: rdgB.
  ITP <=> IDP. ATP + IDP <=> ADP + ITP (R00722, EC 2.7.4.6). Catalysed by nucleoside-diphosphate kinase: ndk.
  Ethanol <=> Acetaldehyde. Ethanol + NADP+ <=> Acetaldehyde + NADPH + H+ (R00746, EC 1.1.1.2). Catalysed by alcohol dehydrogenase (NADP+): Bra3105_01225.
  Ethanol <=> Acetaldehyde. Ethanol + NAD+ <=> Acetaldehyde + NADH + H+ (R00754, EC 1.1.1.1). Catalysed by alcohol dehydrogenase: Bra3105_13025.
  Mannitol <=> D-Fructose. Mannitol + NAD+ <=> D-Fructose + NADH + H+ (R00868, EC 1.1.1.67). Catalysed by mannitol 2-dehydrogenase: Bra3105_08580.
  Dolichyl phosphate D-mannose <=> GDP-mannose + Dolichyl phosphate. GDP-mannose + Dolichyl phosphate <=> GDP + Dolichyl phosphate D-mannose (R01009, EC 2.4.1.83). Catalysed by dolichol-phosphate mannosyltransferase: Bra3105_02320.
  D-Ribose <=> D-Ribose 5-phosphate. ATP + D-Ribose <=> ADP + D-Ribose 5-phosphate (R01051, EC 2.7.1.15). Catalysed by ribokinase: Bra3105_01485, rbsK (Bra3105_16065).
  O-Acetyl-L-homoserine <=> L-Homocysteine. O-Acetyl-L-homoserine + Hydrogen sulfide <=> L-Homocysteine + Acetate (R01287, EC 2.5.1.49). Catalysed by O-acetylhomoserine (thiol)-lyase: Bra3105_01585, Bra3105_07045, Bra3105_14780.
  D-Xylose <=> D-Xylulose (R01432, EC 5.3.1.5). Catalysed by xylose isomerase: xylA.
  D-Xylose <=> Xylitol. Xylitol + Oxygen <=> D-Xylose + Hydrogen peroxide (R07152, EC 1.1.3.41). Catalysed by alditol oxidase: Bra3105_12330.
  Deoxycytidine <=> dCMP. dCMP + H2O <=> Deoxycytidine + Orthophosphate (R01664, EC 3.1.3.5). Catalysed by 5'-nucleotidase: Bra3105_02830.
  Pyridoxal <=> Pyridoxine. Pyridoxine + NADP+ <=> Pyridoxal + NADPH + H+ (R01708, EC 1.1.1.65). Catalysed by pyridoxine 4-dehydrogenase: Bra3105_10255, Bra3105_12020.
  Pyridoxal <=> Pyridoxamine. Pyridoxamine + H2O + Oxygen <=> Pyridoxal + Ammonia + Hydrogen peroxide (R01710, EC 1.4.3.5). Catalysed by pyridoxamine 5'-phosphate oxidase: pdxH.
  Pyridoxal <=> Pyridoxine. Pyridoxine + Oxygen <=> Pyridoxal + Hydrogen peroxide (R01711, EC 1.4.3.5). Catalysed by pyridoxamine 5'-phosphate oxidase: pdxH.
  O-Acetyl-L-homoserine <=> L-Homoserine. Acetyl-CoA + L-Homoserine <=> CoA + O-Acetyl-L-homoserine (R01776, EC 2.3.1.31). Catalysed by homoserine O-acetyltransferase/O-succinyltransferase: Bra3105_03230.
  O-Acetyl-L-homoserine <=> L-Homocysteine. O-Acetyl-L-homoserine + Thiosulfate + Thioredoxin + H+ <=> L-Homocysteine + Sulfite + Thioredoxin disulfide + Acetate (R02026). Catalysed by O-acetylhomoserine (thiol)-lyase: Bra3105_01585, Bra3105_07045, Bra3105_14780.
  Imidazole-4-acetaldehyde <=> Imidazole-4-acetate. Imidazole-4-acetaldehyde + NAD+ + H2O <=> Imidazole-4-acetate + NADH + H+ (R04065, EC 1.2.1.3). Catalysed by aldehyde dehydrogenase (NAD+): Bra3105_11990.
  Mannitol <=> D-Mannitol 1-phosphate. D-Mannitol 1-phosphate + H2O <=> Mannitol + Orthophosphate (R02167, EC 3.1.3.22). Catalysed by mannitol-1-/sugar-/sorbitol-6-phosphatase: Bra3105_05110.
  D-Mannitol 1-phosphate <=> D-Fructose 6-phosphate. D-Mannitol 1-phosphate + NAD+ <=> D-Fructose 6-phosphate + NADH + H+ (R00758, EC 1.1.1.17). Catalysed by mannitol-1-phosphate 5-dehydrogenase: Bra3105_09270.
  (S)-Lactaldehyde <=> Methylglyoxal. (S)-Lactaldehyde + NAD+ <=> Methylglyoxal + NADH + H+ (R10715, EC 1.1.1.6). Catalysed by glycerol dehydrogenase: Bra3105_11295.
  Nicotinamide-beta-riboside <=> Nicotinamide. Nicotinamide-beta-riboside + Orthophosphate <=> Nicotinamide + alpha-D-Ribose 1-phosphate (R02294, EC 2.4.2.1). Catalysed by purine-nucleoside phosphorylase: Bra3105_17210.
  Nicotinamide-beta-riboside <=> Nicotinamide D-ribonucleotide. Nicotinamide D-ribonucleotide + H2O <=> Nicotinamide-beta-riboside + Orthophosphate (R02323, EC 3.1.3.5). Catalysed by 5'-nucleotidase: Bra3105_02830.
  Nicotinamide D-ribonucleotide <=> NAD+. NAD+ + H2O <=> AMP + Nicotinamide D-ribonucleotide (R00103, EC 3.6.1.22). Catalysed by NAD+ diphosphatase: nudC.
  Nicotinamide D-ribonucleotide <=> NAD+. ATP + Nicotinamide D-ribonucleotide <=> Diphosphate + NAD+ (R00137, EC 2.7.7.18). Catalysed by nicotinate-nucleotide adenylyltransferase: nadD.
  Nicotinamide D-ribonucleotide <=> Nicotinate D-ribonucleotide. Nicotinamide D-ribonucleotide + H2O <=> Nicotinate D-ribonucleotide + Ammonia (R02322, EC 3.5.1.42). Catalysed by nicotinamide-nucleotide amidase: Bra3105_05070.
  L-Rhamnose <=> L-Rhamnulose (R02437, EC 5.3.1.14). Catalysed by L-rhamnose isomerase / sugar isomerase: rhaI (Bra3105_08965).
  L-Rhamnulose <=> L-Rhamnulose 1-phosphate. ATP + L-Rhamnulose <=> ADP + L-Rhamnulose 1-phosphate (R03014, EC 2.7.1.5). Catalysed by rhamnulokinase: Bra3105_08975.
  Deoxycytidine <=> Deoxyuridine. Deoxycytidine + H2O <=> Deoxyuridine + Ammonia (R02485, EC 3.5.4.5). Catalysed by cytidine deaminase: Bra3105_17145.
  Deoxyuridine <=> dUMP. ATP + Deoxyuridine <=> ADP + dUMP (R02099, EC 2.7.1.21). Catalysed by thymidine kinase: Bra3105_01640.
  Deoxyuridine <=> dUMP. dUMP + H2O <=> Deoxyuridine + Orthophosphate (R02102, EC 3.1.3.5). Catalysed by 5'-nucleotidase: Bra3105_02830.
  Deoxyuridine <=> Uracil. Deoxyuridine + Orthophosphate <=> Uracil + 2-Deoxy-D-ribose 1-phosphate (R02484, EC 2.4.2.4, 2.4.2.1). Catalysed by thymidine phosphorylase: Bra3105_17150; purine-nucleoside phosphorylase: Bra3105_17210.
  Mannitol <=> D-Mannitol 1-phosphate. Protein N(pi)-phospho-L-histidine + Mannitol <=> Protein histidine + D-Mannitol 1-phosphate (R02704, EC 2.7.1.197). Catalysed by mannitol PTS system EIICBA or EIICB component: Bra3105_09265.
  beta-D-Fructose 6-phosphate <=> alpha-D-Glucose 6-phosphate. alpha-D-Glucose 6-phosphate <=> beta-D-Fructose 6-phosphate (R02740, EC 5.3.1.9). Catalysed by glucose-6-phosphate isomerase: pgi.
  2-Deoxy-D-ribose 5-phosphate <=> D-Glyceraldehyde 3-phosphate. 2-Deoxy-D-ribose 5-phosphate <=> D-Glyceraldehyde 3-phosphate + Acetaldehyde (R01066, EC 4.1.2.4). Catalysed by deoxyribose-phosphate aldolase: deoC (Bra3105_17175).
  2-Deoxy-D-ribose 5-phosphate <=> Deoxyribose. 2-Deoxy-D-ribose 5-phosphate + ADP <=> Deoxyribose + ATP (R02750, EC 2.7.1.15, 2.7.1.229). Catalysed by ribokinase: Bra3105_01485, rbsK.
  3-Oxoacyl-[acyl-carrier protein] <=> (3R)-3-Hydroxyacyl-[acyl-carrier protein]. (3R)-3-Hydroxyacyl-[acyl-carrier protein] + NADP+ <=> 3-Oxoacyl-[acyl-carrier protein] + NADPH + H+ (R02767, EC 1.1.1.100). Catalysed by 3-oxoacyl-[acyl-carrier protein] reductase: Bra3105_02355, Bra3105_16100, Bra3105_18150.
  UDP-N-acetylmuramoyl-L-alanine <=> UDP-N-acetylmuramoyl-L-alanyl-D-glutamate. ATP + UDP-N-acetylmuramoyl-L-alanine + D-Glutamate <=> ADP + Orthophosphate + UDP-N-acetylmuramoyl-L-alanyl-D-glutamate (R02783, EC 6.3.2.9). Catalysed by UDP-N-acetylmuramoylalanine--D-glutamate ligase: murD (Bra3105_04900).
  UDP-N-acetylmuramoyl-L-alanyl-gamma-D-glutamyl-L-lysine <=> UDPMurNAc(oyl-L-Ala-D-gamma-Glu-L-Lys-D-Ala-D-Ala). ATP + UDP-N-acetylmuramoyl-L-alanyl-gamma-D-glutamyl-L-lysine + D-Alanyl-D-alanine <=> ADP + Orthophosphate + UDPMurNAc(oyl-L-Ala-D-gamma-Glu-L-Lys-D-Ala-D-Ala) (R04573, EC 6.3.2.10). Catalysed by UDP-N-acetylmuramoyl-tripeptide--D-alanyl-D-alanine ligase: Bra3105_04910.
  UDPMurNAc(oyl-L-Ala-D-gamma-Glu-L-Lys-D-Ala-D-Ala) <=> MurAc(oyl-L-Ala-D-gamma-Glu-L-Lys-D-Ala-D-Ala)-diphospho-undecaprenol. UDPMurNAc(oyl-L-Ala-D-gamma-Glu-L-Lys-D-Ala-D-Ala) + di-trans,poly-cis-Undecaprenyl phosphate <=> UMP + MurAc(oyl-L-Ala-D-gamma-Glu-L-Lys-D-Ala-D-Ala)-diphospho-undecaprenol (R05629, EC 2.7.8.13). Catalysed by phospho-N-acetylmuramoyl-pentapeptide-transferase: mraY.
  MurAc(oyl-L-Ala-D-gamma-Glu-L-Lys-D-Ala-D-Ala)-diphospho-undecaprenol <=> Undecaprenyl-diphospho-N-acetylmuramoyl-(N-acetylglucosamine)-L-alanyl-gamma-D-glutamyl-L-lysyl-D-alanyl-D-alanine. MurAc(oyl-L-Ala-D-gamma-Glu-L-Lys-D-Ala-D-Ala)-diphospho-undecaprenol + UDP-N-acetyl-alpha-D-glucosamine <=> Undecaprenyl-diphospho-N-acetylmuramoyl-(N-acetylglucosamine)-L-alanyl-gamma-D-glutamyl-L-lysyl-D-alanyl-D-alanine + UDP (R05662, EC 2.4.1.227). Catalysed by UDP-N-acetylglucosamine--N-acetylmuramyl-(pentapeptide) pyrophosphoryl-undecaprenol N-acetylglucosamine transferase: murG.
  Undecaprenyl-diphospho-N-acetylmuramoyl-(N-acetylglucosamine)-L-alanyl-gamma-D-glutamyl-L-lysyl-D-alanyl-D-alanine <=> Undecaprenyl-diphospho-N-acetylmuramoyl-(N-acetylglucosamine)-L-alanyl-D-isoglutaminyl-L-lysyl-D-alanyl-D-alanine. ATP + Undecaprenyl-diphospho-N-acetylmuramoyl-(N-acetylglucosamine)-L-alanyl-gamma-D-glutamyl-L-lysyl-D-alanyl-D-alanine + Ammonia <=> ADP + Orthophosphate + Undecaprenyl-diphospho-N-acetylmuramoyl-(N-acetylglucosamine)-L-alanyl-D-isoglutaminyl-L-lysyl-D-alanyl-D-alanine (R05030, EC 6.3.5.13). Catalysed by lipid II isoglutaminyl synthase (glutamine-hydrolysing): Bra3105_05100; lipid II isoglutaminyl synthase (glutamine-hydrolysing): Bra3105_05105.
  XTP <=> Xanthosine 5'-phosphate. XTP + H2O <=> Xanthosine 5'-phosphate + Diphosphate (R02720, EC 3.6.1.66). Catalysed by XTP/dITP diphosphohydrolase: rdgB.
  Pantetheine <=> Pantetheine 4'-phosphate. ATP + Pantetheine <=> ADP + Pantetheine 4'-phosphate (R02971, EC 2.7.1.33). Catalysed by type I pantothenate kinase: coaA.
  3-Mercaptolactate <=> Mercaptopyruvate. 3-Mercaptolactate + NAD+ <=> Mercaptopyruvate + NADH + H+ (R03104, EC 1.1.1.27). Catalysed by L-lactate dehydrogenase: Bra3105_07060.
  UDP-N-acetylmuramoyl-L-alanine <=> UDP-N-acetylmuramate. ATP + UDP-N-acetylmuramate + L-Alanine <=> ADP + Orthophosphate + UDP-N-acetylmuramoyl-L-alanine (R03193, EC 6.3.2.8). Catalysed by UDP-N-acetylmuramate--alanine ligase: murC (Bra3105_04885).
  4-Trimethylammoniobutanal <=> 4-Trimethylammoniobutanoate. 4-Trimethylammoniobutanal + NAD+ + H2O <=> 4-Trimethylammoniobutanoate + NADH + H+ (R03283, EC 1.2.1.3). Catalysed by aldehyde dehydrogenase (NAD+): Bra3105_11990.
  Carbamate <=> Carbamoyl phosphate. ATP + Carbamate <=> ADP + Carbamoyl phosphate (R01395, EC 6.3.5.5). Catalysed by carbamoyl-phosphate synthase large subunit: carB; carbamoyl-phosphate synthase small subunit: carA.
  D-Allose 6-phosphate <=> D-Allulose 6-phosphate (R09030, EC 5.3.1.6). Catalysed by ribose 5-phosphate isomerase B: Bra3105_04435, Bra3105_09100, Bra3105_11335.
  L-Selenocysteine <=> L-Alanine + Hydrogen selenide. L-Selenocysteine + Reduced acceptor <=> Hydrogen selenide + L-Alanine + Acceptor (R03599, EC 4.4.1.16). Catalysed by cysteine desulfurase / selenocysteine lyase: Bra3105_01960.
  Hydrogen selenide <=> Selenophosphoric acid. ATP + Hydrogen selenide + H2O <=> AMP + Selenophosphoric acid + Orthophosphate (R03595, EC 2.7.9.3). Catalysed by selenide, water dikinase: selD (Bra3105_05555).
  Selenophosphoric acid <=> L-Selenocysteinyl-tRNA(Sec). L-Seryl-tRNA(Sec) + Selenophosphoric acid <=> L-Selenocysteinyl-tRNA(Sec) + Orthophosphate (R08219, EC 2.9.1.1). Catalysed by L-seryl-tRNA(Ser) seleniumtransferase: selA (Bra3105_05545).
  2-Dehydro-3-deoxy-L-fuconate <=> L-Fuconate. L-Fuconate <=> 2-Dehydro-3-deoxy-L-fuconate + H2O (R03688, EC 4.2.1.68). Catalysed by L-fuconate dehydratase: Bra3105_12200.
  Phylloquinone <=> Phylloquinol. Phylloquinone + NADH + H+ <=> Phylloquinol + NAD+ (R03816, EC 1.6.5.2). Catalysed by NAD(P)H dehydrogenase (quinone): Bra3105_10470; NAD(P)H dehydrogenase (quinone): Bra3105_09200.
  Glutaminyl-tRNA <=> L-Glutamyl-tRNA(Gln). Glutaminyl-tRNA + L-Glutamate + Orthophosphate + ADP <=> L-Glutamyl-tRNA(Gln) + L-Glutamine + ATP + H2O (R03905, EC 6.3.5.7). Catalysed by aspartyl-tRNA(Asn)/glutamyl-tRNA(Gln) amidotransferase subunit A: gatA (Bra3105_00870); aspartyl-tRNA(Asn)/glutamyl-tRNA(Gln) amidotransferase subunit B: gatB (Bra3105_00875); aspartyl-tRNA(Asn)/glutamyl-tRNA(Gln) amidotransferase subunit C: gatC (Bra3105_00865).
  Globoside <=> alpha-D-Galactosyl-(1->4)-beta-D-galactosyl-(1->4)-beta-D-glucosyl-(1<->1)-ceramide. alpha-D-Galactosyl-(1->4)-beta-D-galactosyl-(1->4)-beta-D-glucosyl-(1<->1)-ceramide + N-Acetyl-D-galactosamine <=> Globoside + H2O (R04184, EC 3.2.1.52). Catalysed by hexosaminidase: Bra3105_07475.
  alpha-D-Galactosyl-(1->4)-beta-D-galactosyl-(1->4)-beta-D-glucosyl-(1<->1)-ceramide <=> Lactosylceramide. alpha-D-Galactosyl-(1->4)-beta-D-galactosyl-(1->4)-beta-D-glucosyl-(1<->1)-ceramide + H2O <=> D-Galactose + Lactosylceramide (R03618, EC 3.2.1.22). Catalysed by alpha-galactosidase: melA.
  N-Acetyl-D-galactosaminyl-(N-acetylneuraminyl)-D-galactosyl-D-glucosylceramide <=> GM3. N-Acetyl-D-galactosaminyl-(N-acetylneuraminyl)-D-galactosyl-D-glucosylceramide + H2O <=> GM3 + N-Acetyl-D-galactosamine (R04586, EC 3.2.1.52). Catalysed by hexosaminidase: Bra3105_07475.
  Phenylpropanoate <=> cis-3-(Carboxy-ethyl)-3,5-cyclo-hexadiene-1,2-diol. Phenylpropanoate + Oxygen + NADH + H+ <=> cis-3-(Carboxy-ethyl)-3,5-cyclo-hexadiene-1,2-diol + NAD+ (R06782, EC 1.14.12.19). Catalysed by 3-phenylpropionate/trans-cinnamate dioxygenase ferredoxin reductase component: Bra3105_18195; 3-phenylpropionate/trans-cinnamate dioxygenase ferredoxin component: Bra3105_03025.
  5-Hydroxyindoleacetaldehyde <=> 5-Hydroxyindoleacetate. 5-Hydroxyindoleacetaldehyde + NAD+ + H2O <=> 5-Hydroxyindoleacetate + H+ + NADH (R04903, EC 1.2.1.3). Catalysed by aldehyde dehydrogenase (NAD+): Bra3105_11990.
  L-Selenocystathionine <=> Selenohomocysteine. L-Selenocystathionine + H2O <=> Selenohomocysteine + Ammonia + Pyruvate (R04941, EC 4.4.1.13). Catalysed by cysteine-S-conjugate beta-lyase: Bra3105_15105; cysteine-S-conjugate beta-lyase: Bra3105_12820.
  Selenohomocysteine <=> L-Selenomethionine. Selenohomocysteine + 5-Methyltetrahydropteroyltri-L-glutamate <=> L-Selenomethionine + Tetrahydropteroyltri-L-glutamate (R09365, EC 2.1.1.14). Catalysed by 5-methyltetrahydropteroyltriglutamate--homocysteine methyltransferase: Bra3105_04215, metE.
  L-Selenomethionine <=> Selenomethionyl-tRNA(Met). ATP + L-Selenomethionine + tRNA(Met) <=> AMP + Diphosphate + Selenomethionyl-tRNA(Met) (R04773, EC 6.1.1.10). Catalysed by methionyl-tRNA synthetase: metG (Bra3105_01615).
  GA2 <=> Lactosylceramide. GA2 + H2O <=> Lactosylceramide + N-Acetyl-D-galactosamine (R03492, EC 3.2.1.52). Catalysed by hexosaminidase: Bra3105_07475.
  trans-3-Chloroacrylic acid <=> trans-3-Chloroallyl aldehyde. trans-3-Chloroallyl aldehyde + H2O <=> trans-3-Chloroacrylic acid + 2 H+ (R05237, EC 1.2.1.3). Catalysed by aldehyde dehydrogenase (NAD+): Bra3105_11990.
  trans-3-Chloroallyl aldehyde <=> trans-3-Chloro-2-propene-1-ol. trans-3-Chloro-2-propene-1-ol + NAD+ <=> trans-3-Chloroallyl aldehyde + NADH + H+ (R05233, EC 1.1.1.1). Catalysed by alcohol dehydrogenase: Bra3105_13025.
  cis-3-Chloroacrylic acid <=> cis-3-Chloroallyl aldehyde. cis-3-Chloroallyl aldehyde + H2O <=> cis-3-Chloroacrylic acid + 2 H+ (R05238, EC 1.2.1.3). Catalysed by aldehyde dehydrogenase (NAD+): Bra3105_11990.
  cis-3-Chloroallyl aldehyde <=> cis-3-Chloro-2-propene-1-ol. cis-3-Chloro-2-propene-1-ol + NAD+ <=> cis-3-Chloroallyl aldehyde + NADH + H+ (R05234, EC 1.1.1.1). Catalysed by alcohol dehydrogenase: Bra3105_13025.
  Chloroacetic acid <=> Chloroacetaldehyde. Chloroacetaldehyde + NAD+ + H2O <=> Chloroacetic acid + NADH + H+ (R05286, EC 1.2.1.3). Catalysed by aldehyde dehydrogenase (NAD+): Bra3105_11990.
  4-Chlorocatechol <=> 5-Chloro-2-hydroxymuconic semialdehyde. 4-Chlorocatechol + Oxygen <=> 5-Chloro-2-hydroxymuconic semialdehyde (R05406, EC 1.13.11.2). Catalysed by catechol 2,3-dioxygenase: Bra3105_11275.
  (R)-Lipoate <=> Lipoyl-AMP. ATP + (R)-Lipoate <=> Diphosphate + Lipoyl-AMP (R07770, EC 6.3.1.20). Catalysed by lipoate---protein ligase: Bra3105_05525.
  1D-chiro-Inositol <=> 1-Keto-D-chiro-inositol. 1D-chiro-Inositol + NAD+ <=> 1-Keto-D-chiro-inositol + NADH + H+ (R09951, EC 1.1.1.369). Catalysed by myo-inositol 2-dehydrogenase / D-chiro-inositol 1-dehydrogenase: Bra3105_06930.
  Linamarin <=> Acetone cyanohydrin. Linamarin + H2O <=> Acetone cyanohydrin + beta-D-Glucose (R10040, EC 3.2.1.21). Catalysed by beta-glucosidase: Bra3105_08905; beta-glucosidase: Bra3105_08660.
  Propane-1,2-diol <=> Hydroxyacetone. Propane-1,2-diol + NAD+ <=> Hydroxyacetone + NADH + H+ (R10717, EC 1.1.1.6). Catalysed by glycerol dehydrogenase: Bra3105_11295.
  (S)-2-Aminobutanoate <=> 2-Oxobutanoate. (S)-2-Aminobutanoate + 2-Oxoglutarate <=> 2-Oxobutanoate + L-Glutamate (R10991, EC 2.6.1.42). Catalysed by branched-chain amino acid aminotransferase: Bra3105_01005.
  (R)-Lipoate <=> Enzyme N6-(lipoyl)lysine. ATP + (R)-Lipoate + [Lipoyl-carrier protein]-L-lysine <=> Protein N6-(lipoyl)lysine + AMP + Diphosphate (R11143, EC 6.3.1.20). Catalysed by lipoate---protein ligase: Bra3105_05525.
  (R)-Lipoate <=> Lipoylprotein. ATP + (R)-Lipoate + Glycine cleavage system H <=> Lipoylprotein + AMP + Diphosphate (R12433, EC 6.3.1.20). Catalysed by lipoate---protein ligase: Bra3105_05525.
  Dihydrolipoate <=> Dihydrolipoyl-AMP. ATP + Dihydrolipoate <=> Dihydrolipoyl-AMP + Diphosphate (R12434). Catalysed by lipoate---protein ligase: Bra3105_05525.
  Daidzin <=> Daidzein. Daidzin + H2O <=> Daidzein + beta-D-Glucose (R13051, EC 3.2.1.21). Catalysed by beta-glucosidase: Bra3105_08905; beta-glucosidase: Bra3105_08660.
  Acyl-[acyl-carrier protein] + Malonyl-[acyl-carrier protein] <=> 3-Oxoacyl-[acyl-carrier protein] + CO2 + Acyl-carrier protein (R02768, EC 2.3.1.179). Catalysed by 3-oxoacyl-[acyl-carrier-protein] synthase II: Bra3105_01905.

## Other genes on the map
  atpB (Bra3105_00650): F0F1 ATP synthase subunit A [K02108]
  Bra3105_00660: F0F1 ATP synthase subunit B [K02109]
  atpE (Bra3105_00655): ATP synthase F0 subunit C [K02110]
  atpA (Bra3105_00670): F0F1 ATP synthase subunit alpha [K02111; EC 7.1.2.2, 7.2.2.1]
  atpD (Bra3105_00680): F0F1 ATP synthase subunit beta [K02112; EC 7.1.2.2, 7.2.2.1]
  Bra3105_00685: F0F1 ATP synthase subunit epsilon [K02114]
  Bra3105_00675: F0F1 ATP synthase subunit gamma [K02115]
  ctaD (Bra3105_03355): cytochrome c oxidase subunit I [K02274; EC 7.1.1.9]
  coxB (Bra3105_03360): cytochrome c oxidase subunit II [K02275; EC 7.1.1.9]
  Bra3105_03300: heme-copper oxidase subunit III [K02276; EC 7.1.1.9]
  Bra3105_13235: transport protein RbsD/FucU [K02431; EC 5.1.3.29]
  nagB (Bra3105_03650): glucosamine-6-phosphate deaminase [K02564; EC 3.5.99.6]
  Bra3105_03655: NAD(P)/FAD-dependent oxidoreductase [K03885; EC 1.6.5.9]
  Bra3105_08280: NAD(P)/FAD-dependent oxidoreductase [K03885; EC 1.6.5.9]
  Bra3105_03305: cytochrome c [K03889; EC 7.1.1.8]
  Bra3105_03310: Rieske (2Fe-2S) protein [K03890; EC 7.1.1.8]
  Bra3105_03315: cytochrome bc complex cytochrome b subunit [K03891; EC 7.1.1.8]
  Bra3105_14690: penicillin-binding protein 2 [K05364]
  Bra3105_14325: DoxX family membrane protein [K16937; EC 1.8.5.2]
  Bra3105_00385: AGE family epimerase/isomerase [K18479; EC 5.3.1.31]
  Bra3105_03350: cytochrome c oxidase subunit 4 [K27109; EC 7.1.1.9]

## Modules complete in this genome
  Valine/isoleucine biosynthesis, pyruvate => valine / 2-oxobutanoate => isoleucine (M00019)
  Serine biosynthesis, glycerate-3P => serine (M00020)
  Cysteine biosynthesis, serine => cysteine (M00021)
  C10-C20 isoprenoid biosynthesis, bacteria (M00364)
  C10-C20 isoprenoid biosynthesis, archaea (M00365)
  Ornithine biosynthesis, glutamate => ornithine (M00028)
  De novo purine biosynthesis, PRPP + glutamine => IMP (M00048)
  Adenine ribonucleotide biosynthesis, IMP => ADP,ATP (M00049)
  Guanine ribonucleotide biosynthesis, IMP => GDP,GTP (M00050)
  Pyrimidine ribonucleotide biosynthesis, UMP => UDP/UTP,CDP/CTP (M00052)
  Deoxyribonucleotide biosynthesis, ADP/GDP/CDP/UDP => dATP/dGTP/dCTP/dUTP (M00053)
  beta-Oxidation, acyl-CoA synthesis (M00086)
  Glucuronate degradation, glucuronate => pyruvate + glyceraldehyde-3P (M00061)
  Succinate dehydrogenase, prokaryotes (M00149)
  Citrate cycle, first carbon oxidation, oxaloacetate => 2-oxoglutarate (M00010)
  Citrate cycle, second carbon oxidation, 2-oxoglutarate => oxaloacetate (M00011)
  Glycolysis, core module involving three-carbon compounds (M00002)
  PRPP biosynthesis, ribose-5P => PRPP (M00005)
  NAD biosynthesis, aspartate => quinolinate => NAD (M00115)
  Pentose phosphate pathway, non-oxidative phase, fructose-6P => ribose-5P (M00007)
  Citrate cycle (TCA cycle, Krebs cycle) (M00009)
  Lysine biosynthesis, succinyl-DAP pathway, aspartate => lysine (M00016)
  Threonine biosynthesis, aspartate => homoserine => threonine (M00018)
  C5 isoprenoid biosynthesis, mevalonate pathway (M00095)
  Cytochrome bc1 complex respiratory unit (M00151)
  Cytochrome c oxidase, prokaryotes (M00155)
  UDP-Glc biosynthesis, Glc => UDP-Glc (M00549)
  Betaine biosynthesis, choline => betaine (M00555)
  Glycine cleavage system (M00621)
  Dissimilatory nitrate reduction, nitrate => ammonia (M00530)
  Isoleucine biosynthesis, threonine => 2-oxobutanoate => isoleucine (M00570)
  Phosphate acetyltransferase-acetate kinase pathway, acetyl-CoA => acetate (M00579)
  Leucine biosynthesis, 2-oxoisovalerate => 2-oxoisocaproate (M00432)
  Pyruvate oxidation, pyruvate => acetyl-CoA (M00307)
  Arginine biosynthesis, ornithine => arginine (M00844)
  dTDP-L-Rha biosynthesis, Glc-1P => dTDP-L-Rha (M00793)
  Lipoic acid biosynthesis, plants and bacteria, octanoyl-ACP => dihydrolipoyl-E2/H (M00881)
  Proline degradation, proline => glutamate (M00970)
  UDP-GlcNAc biosynthesis, prokaryotes, Fru-6P => UDP-GlcNAc (M00909)
  Pyridoxal phosphate biosynthesis, R5P + glyceraldehyde-3P + glutamine => pyridoxal-P (M00916)
  Thiamine salvage pathway, HMP/HET => TMP (M00899)
  UDP-MurNAc biosynthesis, Fru-6P => UDP-MurNAc (M00995)
  UDP-Galf biosynthesis, UDP-Glc => UDP-Galf (M01004)
  Methylcitrate cycle (M00982)

## Related pathways
  Glycolysis / Gluconeogenesis; Citrate cycle (TCA cycle); Pentose phosphate pathway; Pentose and glucuronate interconversions; Fructose and mannose metabolism; Galactose metabolism; Ascorbate and aldarate metabolism; Fatty acid biosynthesis; Fatty acid degradation; Ubiquinone and other terpenoid-quinone biosynthesis; Oxidative phosphorylation; Arginine biosynthesis; Purine metabolism; Pyrimidine metabolism; Alanine, aspartate and glutamate metabolism; Glycine, serine and threonine metabolism; Monobactam biosynthesis; Cysteine and methionine metabolism; Valine, leucine and isoleucine degradation; Valine, leucine and isoleucine biosynthesis; Lysine biosynthesis; Lysine degradation; Arginine and proline metabolism; Carbapenem biosynthesis; Histidine metabolism; Tyrosine metabolism; Phenylalanine metabolism; Benzoate degradation; Tryptophan metabolism; Phenylalanine, tyrosine and tryptophan biosynthesis; Novobiocin biosynthesis; beta-Alanine metabolism; Taurine and hypotaurine metabolism; Selenocompound metabolism; Cyanoamino acid metabolism; D-Amino acid metabolism; Glutathione metabolism; Starch and sucrose metabolism; Other glycan degradation; Other types of O-glycan biosynthesis; Mannose type O-glycan biosynthesis; Amino sugar and nucleotide sugar metabolism; Streptomycin biosynthesis; Polyketide sugar unit biosynthesis; Acarbose and validamycin biosynthesis; O-Antigen nucleotide sugar biosynthesis; O-Antigen repeat unit biosynthesis; Exopolysaccharide biosynthesis; Peptidoglycan biosynthesis; Teichoic acid biosynthesis; Glycerolipid metabolism; Inositol phosphate metabolism; Glycerophospholipid metabolism; alpha-Linolenic acid metabolism; Sphingolipid metabolism; Pyruvate metabolism; Xylene degradation; Chloroalkane and chloroalkene degradation; Naphthalene degradation; Glyoxylate and dicarboxylate metabolism; Propanoate metabolism; Butanoate metabolism; C5-Branched dibasic acid metabolism; One carbon pool by folate; Methane metabolism; Thiamine metabolism; Riboflavin metabolism; Vitamin B6 metabolism; Nicotinate and nicotinamide metabolism; Pantothenate and CoA biosynthesis; Biotin metabolism; Lipoic acid metabolism; Folate biosynthesis; Porphyrin metabolism; Terpenoid backbone biosynthesis; Carotenoid biosynthesis; Nitrogen metabolism; Sulfur metabolism; Caprolactam degradation; Degradation of flavonoids; Biosynthesis of various plant secondary metabolites; Biosynthesis of unsaturated fatty acids
